tRNA charging in an organism or community that the file does not name
Subsystem of MGYG000317366.gff (ParkinsonLab/ChickenGIT_modeling), a genome-scale metabolic model of an organism or community that the file does not name. It holds 20 reactions and 19 genes.

1. L-Tyrosine:tRNA(Tyr) ligase (AMP-forming), EC 6.1.1.1
   ATP + L-Tyrosine + tRNA(Tyr) <=> PPi + H+ + AMP + L-Tyrosyl-tRNA(Tyr)  (cytosol)
   Genes: MGYG000317366_11_8001_9203 or MGYG000317366_45_3268_2132

2. L-Alanine:tRNA(Ala) ligase (AMP-forming), EC 6.1.1.7
   ATP + L-Alanine + tRNA(Ala) <=> PPi + H+ + AMP + L-Alanyl-tRNA  (cytosol)
   Genes: MGYG000317366_32_2386_638

3. L-Arginine:tRNA(Arg) ligase (AMP-forming), EC 6.1.1.19
   ATP + L-Arginine + tRNA(Arg) <=> PPi + H+ + AMP + L-Arginyl-tRNA  (cytosol)

4. L-Asparagine:tRNA(Asn) ligase (AMP-forming), EC 6.1.1.22
   ATP + L-Asparagine + tRNA(Asn) <=> PPi + H+ + AMP + Asn-tRNA(Asn)  (cytosol)
   Genes: MGYG000317366_23_25033_26421

5. L-Cysteine:tRNA(Cys) ligase (AMP-forming), EC 6.1.1.16
   ATP + L-Cysteine + tRNA(Cys) <=> PPi + H+ + AMP + L-Cysteinyl-tRNA(Cys)  (cytosol)
   Genes: MGYG000317366_8_12576_11182

6. L-Glutamine:tRNA(Gln) ligase (AMP-forming), EC 6.1.1.18
   ATP + L-Glutamine + tRNA(Gln) <=> PPi + H+ + AMP + Gln-tRNA(Gln)  (cytosol)

7. Glycine:tRNA(Gly) ligase (AMP-forming), EC 6.1.1.14
   ATP + Glycine + tRNA(Gly) => PPi + H+ + AMP + Glycyl-tRNA(Gly)  (cytosol)
   Genes: MGYG000317366_16_17249_15864

8. L-Histidine:tRNA(His) ligase (AMP-forming), EC 6.1.1.21
   ATP + L-Histidine + tRNA(His) <=> PPi + H+ + AMP + L-Histidyl-tRNA(His)  (cytosol)
   Genes: MGYG000317366_30_7841_9112

9. L-Isoleucine:tRNA(Ile) ligase (AMP-forming), EC 6.1.1.5
   ATP + L-Isoleucine + tRNA(Ile) => PPi + H+ + AMP + L-Isoleucyl-tRNA(Ile)  (cytosol)
   Genes: MGYG000317366_3_14643_17432

10. L-Leucine:tRNA(Leu) ligase (AMP-forming), EC 6.1.1.4
   ATP + L-Leucine + tRNA(Leu) <=> PPi + H+ + AMP + L-Leucyl-tRNA  (cytosol)
   Genes: MGYG000317366_1_61489_63945

11. L-Methionine:tRNAMet ligase (AMP-forming), EC 6.1.1.10
   ATP + L-Methionine + tRNA(Met) <=> PPi + H+ + AMP + L-Methionyl-tRNA  (cytosol)
   Genes: MGYG000317366_6_29965_28409

12. L-Phenylalanine:tRNA(Ala) ligase (AMP-forming), EC 6.1.1.20
   ATP + L-Phenylalanine + tRNA(Phe) <=> PPi + H+ + AMP + L-Phenylalanyl-tRNA(Phe)  (cytosol)
   Genes: MGYG000317366_28_2697_3707 and MGYG000317366_28_3980_6430

13. L-Proline:tRNA(Pro) ligase (AMP-forming), EC 6.1.1.15
   ATP + L-Proline + tRNA(Pro) <=> PPi + 2 H+ + AMP + L-Prolyl-tRNA(Pro)  (cytosol)
   Genes: MGYG000317366_5_32570_33988

14. L-Serine:tRNA(Ser) ligase (AMP-forming), EC 6.1.1.11
   ATP + L-Serine + tRNA(Ser) <=> PPi + 2 H+ + AMP + L-Seryl-tRNA(Ser)  (cytosol)
   Genes: MGYG000317366_4_80486_81742

15. L-Threonine:tRNA(Thr) ligase (AMP-forming), EC 6.1.1.3
   ATP + L-Threonine + tRNA(Thr) <=> PPi + 2 H+ + AMP + L-Threonyl-tRNA(Thr)  (cytosol)
   Genes: MGYG000317366_8_32342_30426

16. L-Tryptophan -tRNA(Trp) ligase (AMP-forming), EC 6.1.1.2
   ATP + L-Tryptophan + tRNA(Trp) => PPi + H+ + AMP + L-Tryptophanyl-tRNA(Trp)  (cytosol)
   Genes: MGYG000317366_4_71885_70878

17. L-Valine:tRNAVal ligase (AMP-forming), EC 6.1.1.9
   ATP + L-Valine + tRNA(Val) <=> PPi + H+ + AMP + L-Valyl-tRNA(Val)  (cytosol)
   Genes: MGYG000317366_3_14643_17432

18. L-Aspartate:tRNA(Asp) ligase (AMP-forming), EC 6.1.1.23
   ATP + L-Aspartate + tRNA(Asp) <=> PPi + H+ + AMP + L-Aspartyl-tRNA(Asp)  (cytosol)
   Genes: MGYG000317366_18_1325_15

19. L-Glutamate:tRNA(Glu) ligase (AMP-forming), EC 6.1.1.17
   ATP + L-Glutamate + tRNA-Glu => PPi + H+ + AMP + L-Glutamyl-tRNA-Glu  (cytosol)
   Genes: MGYG000317366_49_1954_416

20. Lysyl-tRNA synthetase, EC 6.1.1.6
   ATP + L-Lysine + tRNA(Lys) <=> PPi + H+ + AMP + L-Lysine-tRNA (Lys)  (cytosol)
   Genes: MGYG000317366_8_24690_23233